Path2Models BMID000000141310: C5-Branched dibasic acid metabolism
Organism: Propionibacterium acnes (strain KPA171202 / DSM 16379)
5 reactions and 9 genes.
The model assigns no subsystems; reactions are grouped by the KEGG pathway of their KEGG reaction, so a group may be only a fragment of its pathway. Arrows are two-way because the pipeline did not curate directions.

1. R03898, EC 4.2.1.35
   H2O + citraconate(2-) <-> D-erythro-3-methylmalate(2-)  (intracellular)
   Genes: PPA1361 or PPA1362 or PPA1363

2. (R)-2-Methylmalate hydro-lyase, EC 4.2.1.35
   H2O + citraconate(2-) <-> D-citramalate(2-)  (intracellular)
   Genes: PPA1361 or PPA1362 or PPA1363

3. pyruvate:pyruvate acetaldehydetransferase (decarboxylating), EC 2.2.1.6, 4.1.3.18
   H(+) + 2 pyruvate <-> CO(2) + 2-acetyllactate  (intracellular)
   Genes: PPA1373 or MetaCyc_GHO9_1491_MONOMER

4. L-threo-3-Methylaspartate carboxy-aminomethylmutase, EC 5.4.99.1
   L-glutamate <-> threo-3-methyl-L-aspartate(1-)  (intracellular)
   Genes: PPA2281 or MetaCyc_GHO9_2292_MONOMER

5. Itaconate:CoA ligase (ADP-forming), EC 6.2.1.5
   CoA + itaconate(2-) + ATP <-> itaconyl-CoA(5-) + ADP + phosphate  (intracellular)
   Genes: PPA1754 or PPA1755

Genes: PPA1361, PPA1362, PPA1363, PPA1373, MetaCyc_GHO9_1491_MONOMER, PPA2281, MetaCyc_GHO9_2292_MONOMER, PPA1754, PPA1755